One subsystem of Path2Models BMID000000140312, a genome-scale metabolic model of Brachyspira hyodysenteriae (strain ATCC 49526 / WA1): 1 reaction and 2 genes.
The model assigns no subsystems; reactions are grouped by the KEGG pathway of their KEGG reaction, so a group may be only a fragment of its pathway. Arrows are two-way because the pipeline did not curate directions.

reaction | equation | compartment | EC | gene rule | PMID
sedoheptulose-7-phosphate:D-glyceraldehyde-3-phosphate glycolaldehydetransferase | sedoheptulose 7-phosphate(2-) + 1-deoxy-1-imino-D-erythrose 4-phosphate <-> 3-amino-3-deoxy-D-fructose 6-phosphate + D-ribose 5-phosphate | intracellular | 2.2.1.-, 2.2.1.1 | BHWA1_00091 or BHWA1_00092 | -

Subsystem: Biosynthesis of ansamycins